bin14_IDBA_re-assembly_contigs.fa_assembly.RAST.mdl (vicru93/Community-scale-metabolic-modelling-in-AD): One carbon pool by folate
Organism: an organism or community that the file does not name
9 reactions and 13 genes.
The model file names no subsystems; reactions are grouped by the subsystem or pathway that their identifiers have in BiGG, VMH, KEGG or MetaCyc, so a group may be only a fragment of its pathway.

reaction | equation | compartment | EC | gene rule | PMID
rxn00910_c0: 5-methyltetrahydrofolate:NADP+ oxidoreductase | NADP + 5-Methyltetrahydrofolate <-> NADPH + H+ + 5-10-Methylenetetrahydrofolate | cytosol | 1.5.1.20 | bin14_IDBA_re-assembly_contigs.fa_assembly.RAST.CDS.1542_mRNA and bin14_IDBA_re-assembly_contigs.fa_assembly.RAST.CDS.1542 | -
rxn00907_c0: 5,10-methylenetetrahydrofolate:NADP+ oxidoreductase | NADP + 5-10-Methylenetetrahydrofolate <-> NADPH + 5-10-Methenyltetrahydrofolate | cytosol | 1.5.1.5 | bin14_IDBA_re-assembly_contigs.fa_assembly.RAST.CDS.915 | -
rxn01211_c0: 5,10-Methenyltetrahydrofolate 5-hydrolase(decyclizing) | H2O + 5-10-Methenyltetrahydrofolate <-> H+ + 10-Formyltetrahydrofolate | cytosol | 3.5.4.9 | bin14_IDBA_re-assembly_contigs.fa_assembly.RAST.CDS.915 | -
rxn03005_c0: rxn03005 | 2 H+ + Tetrahydrofolate + N-Formyl-GAR <-> H2O + 5-10-Methenyltetrahydrofolate + GAR | cytosol | 2.1.2.2 | bin14_IDBA_re-assembly_contigs.fa_assembly.RAST.CDS.1212 and bin14_IDBA_re-assembly_contigs.fa_assembly.RAST.CDS.1212_mRNA | -
rxn01652_c0: S-Aminomethyldihydrolipoylprotein:(6S)-tetrahydrofolate aminomethyltransferase (ammonia-forming) | H2O + 5-10-Methenyltetrahydrofolate <-> H+ + 5-Formyltetrahydrofolate | cytosol | 2.1.2.10 | bin14_IDBA_re-assembly_contigs.fa_assembly.RAST.CDS.1007_mRNA and bin14_IDBA_re-assembly_contigs.fa_assembly.RAST.CDS.1007 | -
rxn04954_c0: 5-methyltetrahydrofolate:NAD+ oxidoreductase | NAD + 5-Methyltetrahydrofolate <-> NADH + H+ + 5-10-Methylenetetrahydrofolate | cytosol | 1.5.1.20 | bin14_IDBA_re-assembly_contigs.fa_assembly.RAST.CDS.1542_mRNA and bin14_IDBA_re-assembly_contigs.fa_assembly.RAST.CDS.1542 | -
rxn00690_c0: Formate:tetrahydrofolate ligase (ADP-forming) | ATP + Formate + Tetrahydrofolate -> ADP + Phosphate + 10-Formyltetrahydrofolate | cytosol | 6.3.4.3 | bin14_IDBA_re-assembly_contigs.fa_assembly.RAST.CDS.23_mRNA and bin14_IDBA_re-assembly_contigs.fa_assembly.RAST.CDS.23 | -
rxn00686_c0: 5,6,7,8-Tetrahydrofolate:NADP+ oxidoreductase | NADP + Tetrahydrofolate <-> NADPH + H+ + Dihydrofolate | cytosol | 1.5.1.3 | (bin14_IDBA_re-assembly_contigs.fa_assembly.RAST.CDS.1830_mRNA and bin14_IDBA_re-assembly_contigs.fa_assembly.RAST.CDS.1830) or (bin14_IDBA_re-assembly_contigs.fa_assembly.RAST.CDS.857_mRNA and bin14_IDBA_re-assembly_contigs.fa_assembly.RAST.CDS.857) | -
rxn01602_c0: Dihydrofolate:NADP+ oxidoreductase | NADP + Dihydrofolate <-> NADPH + H+ + Folate | cytosol | 1.5.1.3 | (bin14_IDBA_re-assembly_contigs.fa_assembly.RAST.CDS.1830_mRNA and bin14_IDBA_re-assembly_contigs.fa_assembly.RAST.CDS.1830) or (bin14_IDBA_re-assembly_contigs.fa_assembly.RAST.CDS.857_mRNA and bin14_IDBA_re-assembly_contigs.fa_assembly.RAST.CDS.857) | -